One subsystem of AGORA2 Salmonella enterica subsp enterica serovar Montevideo str SARB31, a genome-scale metabolic model of Salmonella enterica subsp enterica serovar Montevideo str SARB31, version 2.01: 34 reactions and 64 genes.

1. S-(2-Hydroxyacyl)glutathione hydrolase
   Water + S-(2-Hydroxyacyl)glutathione <-> 2-Hydroxy carboxylate + Reduced glutathione  (cytosol)
   Genes: WP_000286123.1

2. Lactoylglutathione Lyase, EC 4.4.1.5
   Reduced glutathione + methylglyoxal -> (R)-S-lactoylglutathionate(1-)  (cytosol)
   Genes: SEEM031_RS36300 or WP_001237787.1

3. Hydroxyacylglutathione Hydrolase, EC 3.1.2.6
   Water + (R)-S-lactoylglutathionate(1-) -> Reduced glutathione + proton + D-lactate  (cytosol)
   Genes: (SEEM031_RS44815 or WP_001052773.1) or WP_000286123.1

4. D-Lactate dehydrogenase irreversible, EC 1.1.2.4, 1.1.2.5
   2 Ferricytochrome c + D-lactate -> 2 Ferrocytochrome C + 2 proton + Pyruvate  (cytosol)
   Genes: SEEM031_RS42225 or SEEM031_RS38110 or WP_000095234.1

5. 2-aceto-2-hydroxybutanoate synthase, EC 2.2.1.6
   2-Oxobutanoate + proton + Pyruvate -> (S)-2-Aceto-2-hydroxybutanoate + Carbon dioxide  (cytosol)
   Genes: WP_000168439.1

6. acetylenedicarboxylate carboxy-lyase (pyruvate-forming)
   Acetylenedicarboxylate + Water + proton <-> Carbon dioxide + Pyruvate  (cytosol)
   Genes: WP_001173262.1

7. D-Lactate Dehydrogenase, EC 1.1.1.28
   D-lactate + Nicotinamide adenine dinucleotide <-> proton + Nicotinamide adenine dinucleotide - reduced + Pyruvate  (cytosol)
   Genes: (SEEM031_RS38110 or WP_000095234.1 or SEEM031_RS42225) or (SEEM031_RS42225 or SEEM031_RS38110 or WP_000095234.1)

8. pyruvate formate lyase, EC 2.3.1.54
   Coenzyme A + Pyruvate -> Acetyl-CoA + Formate  (cytosol)
   Genes: (SEEM031_RS27625 or SEEM031_RS27165 or SEEM031_RS29415) or (SEEM031_RS27615 or SEEM031_RS27170)

9. acetaldehyde dehydrogenase (acetylating), EC 1.2.1.10
   Acetaldehyde + Coenzyme A + Nicotinamide adenine dinucleotide <-> Acetyl-CoA + proton + Nicotinamide adenine dinucleotide - reduced  (cytosol)
   Genes: SEEM031_RS42740 or SEEM031_RS33285

10. Acetyl-CoA:carbon-dioxide ligase (ADP-forming), EC 6.4.1.2
   Acetyl-CoA + Carboxybiotin-carboxyl-carrier protein -> Holocarboxylase (biotin covalent bound to Lys residue of apoC) + Malonyl-CoA  (cytosol)
   Genes: SEEM031_RS33785 and SEEM031_RS37730

11. Pyruvate-flavodoxin oxidoreductase (EC 1.2.7.-), EC 1.2.7.1
   Acetyl-CoA + Carbon dioxide + Reduced ferredoxin <-> Coenzyme A + Oxidized ferredoxin + proton + Pyruvate  (cytosol)
   Genes: SEEM031_RS42240

12. pyruvate oxidase, EC 1.2.2.2
   Water + Pyruvate + Ubiquinone-8 -> Acetate + Carbon dioxide + Ubiquinol-8  (cytosol)
   Genes: SEEM031_RS27440

13. acetate kinase, EC 2.7.2.1
   Acetate + ATP <-> Acetyl phosphate + ADP  (cytosol)
   Genes: (SEEM031_RS33935 or WP_000095689.1 or SEEM031_RS29420) or (WP_000120647.1 or SEEM031_RS29420)

14. acylphosphatase (2), EC 3.6.1.7
   Acetyl phosphate + Water -> Acetate + proton + hydrogenphosphate  (cytosol)
   Genes: SEEM031_RS28180

15. Pyrophosphate:acetate phosphotransferase
   Acetate + Diphosphate -> Acetyl phosphate + hydrogenphosphate  (cytosol)
   Genes: WP_000855342.1 or SEEM031_RS43510 or WP_000428751.1 or SEEM031_RS31715

16. phosphotransacetylase, EC 2.3.1.8
   Acetyl-CoA + hydrogenphosphate <-> Acetyl phosphate + Coenzyme A  (cytosol)
   Genes: WP_000582917.1 or SEEM031_RS33930 or WP_000086682.1

17. pyruvate decarboxylase, EC 4.1.1.1
   proton + Pyruvate -> Acetaldehyde + Carbon dioxide  (cytosol)
   Genes: SEEM031_RS33580 or SEEM031_RS33580

18. pyruvate oxidase, EC 1.2.3.3
   proton + O2 + hydrogenphosphate + Pyruvate -> Acetyl phosphate + Carbon dioxide + Hydrogen peroxide  (cytosol)
   Genes: WP_000815322.1

19. D-lactate dehydrogenase, EC 1.1.2.4
   D-lactate + Ubiquinone-8 -> Pyruvate + Ubiquinol-8  (cytosol)
   Genes: SEEM031_RS42225 or WP_000095234.1 or SEEM031_RS38110

20. L-Citramalyl-CoA hydro-lyase
   (3S)-citramalyl-CoA(5-) <-> Water + itaconyl-CoA(5-)  (cytosol)
   Genes: SEEM031_RS39275

21. aldehyde dehydrogenase (aminoacetaldehyde, nad[c]), EC 1.2.1.3
   Aminoacetaldehyde + Water + Nicotinamide adenine dinucleotide <-> Glycine + 2 proton + Nicotinamide adenine dinucleotide - reduced  (cytosol)
   Genes: SEEM031_RS34825 or WP_000153505.1 or WP_001075649.1 or WP_001097675.1 or WP_000183988.1

22. (R)-Acetoin racemase
   (R)-Acetoin <-> (S)-Acetoin  (cytosol)
   Genes: SEEM031_RS30080 or SEEM031_RS28925 or WP_000816283.1

23. 2-Oxogluterate synthase, EC 1.2.4.2, 1.8.1.4, 2.3.1.61
   Carbon dioxide + Nicotinamide adenine dinucleotide - reduced + Succinyl-CoA -> 2-Oxoglutarate + Coenzyme A + Nicotinamide adenine dinucleotide  (cytosol)
   Genes: SEEM031_RS41055 or SEEM031_RS41050 or WP_000972971.1

24. alcohol dehydrogenase (glycerol), EC 1.1.1.1
   D-Glyceraldehyde + proton + Nicotinamide adenine dinucleotide - reduced <-> Glycerol + Nicotinamide adenine dinucleotide  (cytosol)
   Genes: WP_000152558.1 or WP_000864935.1 or SEEM031_RS42740 or SEEM031_RS31620 or SEEM031_RS41840

25. 2-Hydroxyethylenedicarboxylate hydro-lyase
   enol-Oxaloacetate <-> Acetylenedicarboxylate + Water  (cytosol)
   Genes: WP_001173262.1

26. Lactaldehyde Dehydrogenase, EC 1.2.1.22
   Water + (S)-lactaldehyde + Nicotinamide adenine dinucleotide -> 2 proton + L-lactate + Nicotinamide adenine dinucleotide - reduced  (cytosol)
   Genes: SEEM031_RS25100 or SEEM031_RS29105

27. S lactate acetaldehyde lyase formate forming
   L-lactate -> Acetaldehyde + Formate  (cytosol)
   Genes: SEEM031_RS31210

28. L-Lactate dehydrogenase, irreversible
   2 Ferricytochrome c + L-lactate -> 2 Ferrocytochrome C + 2 proton + Pyruvate  (cytosol)
   Genes: SEEM031_RS38435

29. L-Lactate dehydrogenase (ubiquinone), EC 1.1.2.3
   L-lactate + Ubiquinone-8 -> Pyruvate + Ubiquinol-8  (cytosol)
   Genes: SEEM031_RS38435

30. L-Lactate dehydrogenase (menaquinone), EC 1.1.2.3
   L-lactate + Menaquinone 8 -> Menaquinol 8 + Pyruvate  (cytosol)
   Genes: SEEM031_RS38435

31. Lactaldehyde reductase (glycolaldehyde)
   glycolaldehyde + proton + Nicotinamide adenine dinucleotide - reduced <-> 1,2-Ethanediol + Nicotinamide adenine dinucleotide  (cytosol)
   Genes: SEEM031_RS24680 or WP_000009253.1 or WP_000013550.1

32. Malic Enzyme (NADP), EC 1.1.1.40
   L-malate + Nicotinamide adenine dinucleotide phosphate -> Carbon dioxide + Nicotinamide adenine dinucleotide phosphate - reduced + Pyruvate  (cytosol)
   Genes: SEEM031_RS33245 or WP_000344300.1

33. Methylglyoxal Synthase, EC 4.2.3.3
   Dihydroxyacetone phosphate -> methylglyoxal + hydrogenphosphate  (cytosol)
   Genes: WP_000424187.1 or SEEM031_RS28145

34. phosphoenolpyruvate carboxylase, EC 4.1.1.31
   Carbon dioxide + Water + Phosphoenolpyruvate -> proton + Oxaloacetate + hydrogenphosphate  (cytosol)
   Genes: SEEM031_RS28785 or WP_001005549.1

Genes: WP_000286123.1, SEEM031_RS39275, SEEM031_RS34825, WP_000153505.1, WP_001075649.1, WP_001097675.1, WP_000183988.1, SEEM031_RS42740, SEEM031_RS33285, SEEM031_RS33785, SEEM031_RS37730, WP_000168439.1, SEEM031_RS33935, WP_000095689.1, SEEM031_RS29420, WP_000120647.1, WP_001173262.1, SEEM031_RS30080, SEEM031_RS28925, WP_000816283.1, SEEM031_RS28180, SEEM031_RS41055, SEEM031_RS41050, WP_000972971.1, WP_000152558.1, WP_000864935.1, SEEM031_RS31620, SEEM031_RS41840, SEEM031_RS42225, SEEM031_RS38110, WP_000095234.1, SEEM031_RS44815, WP_001052773.1, SEEM031_RS31210, SEEM031_RS25100, SEEM031_RS29105, SEEM031_RS24680, WP_000009253.1, WP_000013550.1, SEEM031_RS36300, WP_001237787.1, SEEM031_RS38435, SEEM031_RS33245, WP_000344300.1, WP_000424187.1, SEEM031_RS28145, SEEM031_RS27625, SEEM031_RS27165, SEEM031_RS29415, SEEM031_RS27615, SEEM031_RS27170, SEEM031_RS42240, SEEM031_RS27440, SEEM031_RS28785, WP_001005549.1, WP_000855342.1, SEEM031_RS43510, WP_000428751.1, SEEM031_RS31715, WP_000582917.1, SEEM031_RS33930, WP_000086682.1, SEEM031_RS33580, WP_000815322.1

Subsystem: Pyruvate metabolism